Cardiolipin Biosynthesis CL(16:0/16:0/22:5(7Z,10Z,13Z,16Z,19Z)/22:5(4Z,7Z,10Z,13Z,16Z)) (SMP0077239, PW078255)

Organism: Bos taurus
Category: Metabolite Pathway / Metabolic
Propagated by homology from SMP0027041

Description
Cardiolipin (CL) is an important component of the inner mitochondrial membrane where it constitutes about 20% of the total lipid composition. It is essential for the optimal function of numerous enzymes that are involved in mitochondrial energy metabolism. (Wikipedia) Cardiolipin biosynthesis occurs mainly in the mitochondria, but there also exists an alternative synthesis route for CDP-diacylglycerol that takes place in the endoplasmic reticulum. This second route may supplement this pathway. All membrane-localized enzymes are coloured dark green in the image. First, dihydroxyacetone phosphate (or glycerone phosphate) from glycolysis is used by the cytosolic enzyme glycerol-3-phosphate dehydrogenase [NAD(+)] to synthesize sn-glycerol 3-phosphate. Second, the mitochondrial outer membrane enzyme glycerol-3-phosphate acyltransferase esterifies an acyl-group to the sn-1 position of sn-glycerol 3-phosphate to form 1-acyl-sn-glycerol 3-phosphate (lysophosphatidic acid or LPA). Third, the enzyme 1-acyl-sn-glycerol-3-phosphate acyltransferase converts LPA into phosphatidic acid (PA or 1,2-diacyl-sn-glycerol 3-phosphate) by esterifying an acyl-group to the sn-2 position of the glycerol backbone. PA is then transferred to the inner mitochondrial membrane to continue cardiolipin synthesis. Fourth, magnesium-dependent phosphatidate cytidylyltransferase catalyzes the conversion of PA into CDP-diacylglycerol. Fifth, CDP-diacylglycerol--glycerol-3-phosphate 3-phosphatidyltransferase synthesizes phosphatidylglycerophosphate (PGP). Sixth, phosphatidylglycerophosphatase and protein-tyrosine phosphatase dephosphorylates PGP to form phosphatidylglycerol (PG). Last, cardiolipin synthase catalyzes the synthesis of cardiolipin by transferring a phosphatidyl group from a second CDP-diacylglycerol to PG. It requires a divalent metal cation cofactor.

Reactions
1. NADH + Dihydroxyacetone phosphate + Hydrogen Ion => NAD + Glycerol 3-phosphate; enzyme: Glycerol-3-phosphate dehydrogenase [NAD(+)], cytoplasmic (GPD1)
2. Palmityl-CoA + Glycerol 3-phosphate => Coenzyme A + LPA(16:0/0:0); enzyme: Dihydroxyacetone phosphate acyltransferase (GNPAT)
3. Palmityl-CoA + LPA(16:0/0:0) => Coenzyme A + PA(16:0/16:0); enzyme: 1-acyl-sn-glycerol-3-phosphate acyltransferase delta (AGPAT4)
4. Transport: PA(16:0/16:0) [Mitochondrial Outer Membrane] => PA(16:0/16:0) [Mitochondrial Inner Membrane]
5. Cytidine triphosphate + PA(16:0/16:0) => Pyrophosphate + CDP-DG(16:0/16:0); enzyme: Phosphatidate cytidylyltransferase 2 (CDS2); EC 2.7.7.41
6. Glycerol 3-phosphate + CDP-DG(16:0/16:0) => Cytidine monophosphate + PGP(16:0/16:0); enzyme: CDP-diacylglycerol--glycerol-3-phosphate 3-phosphatidyltransferase, mitochondrial (PGS1); EC 2.7.8.5
7. Water + PGP(16:0/16:0) => PG(16:0/16:0) + Phosphate; enzyme: Protein tyrosine phosphatase, mitochondrial 1 (PTPMT1)
8. PG(16:0/16:0) + CDP-DG(22:5(7Z,10Z,13Z,16Z,19Z)/22:5(4Z,7Z,10Z,13Z,16Z)) => Cytidine monophosphate + CL(16:0/16:0/22:5(7Z,10Z,13Z,16Z,19Z)/22:5(4Z,7Z,10Z,13Z,16Z)); enzyme: CRLS1 protein (CRLS1)

Linked pathways
Glycolysis via Dihydroxyacetone phosphate

Proteins
Glycerol-3-phosphate dehydrogenase [NAD(+)], cytoplasmic (GPD1, Q5EA88); Phosphatidate cytidylyltransferase 2 (CDS2, A0JNC1); Dihydroxyacetone phosphate acyltransferase (GNPAT, A4IF87); CDP-diacylglycerol--glycerol-3-phosphate 3-phosphatidyltransferase, mitochondrial (PGS1, Q2KJ28); CRLS1 protein (CRLS1, A5PJS7); Protein tyrosine phosphatase, mitochondrial 1 (PTPMT1, Q2NKZ7); 1-acyl-sn-glycerol-3-phosphate acyltransferase delta (AGPAT4, Q5E9R2)

Metabolites
CDP-DG(16:0/16:0); CDP-DG(22:5(7Z,10Z,13Z,16Z,19Z)/22:5(4Z,7Z,10Z,13Z,16Z)); CL(16:0/16:0/22:5(7Z,10Z,13Z,16Z,19Z)/22:5(4Z,7Z,10Z,13Z,16Z)); Coenzyme A; Cytidine monophosphate; Cytidine triphosphate; Dihydroxyacetone phosphate; Glycerol 3-phosphate; Hydrogen Ion; LPA(16:0/0:0); NAD; NADH; PA(16:0/16:0); PG(16:0/16:0); PGP(16:0/16:0); Palmityl-CoA; Phosphate; Pyrophosphate; Water

References
PMID 22409430, PMID 16305752, PMID 19393038